A KEGG organism pathway
Organism: Shouchella hunanensis (Prokaryotes > Bacteria > Bacilli > Shouchella)
Genes are placed on KEGG's reference pathway by orthology. The organism may not use every step.

Reaction sequence 1:
Step 1: Sulfate => Adenylyl sulfate. ATP + Sulfate <=> Diphosphate + Adenylyl sulfate (R00529, EC 2.7.7.4). Catalysed by sulfate adenylyltransferase: sat (PQ477_12450).
Step 2: Adenylyl sulfate => 3'-Phosphoadenylyl sulfate. ATP + Adenylyl sulfate <=> ADP + 3'-Phosphoadenylyl sulfate (R00509, EC 2.7.1.25). Catalysed by adenylylsulfate kinase: cysC (PQ477_12455).
Step 3: 3'-Phosphoadenylyl sulfate => Sulfite. Thioredoxin + 3'-Phosphoadenylyl sulfate <=> Thioredoxin disulfide + Sulfite + Adenosine 3',5'-bisphosphate (R02021, EC 1.8.4.8). Catalysed by phosphoadenosine phosphosulfate reductase: PQ477_12445.
Step 4: Sulfite => Hydrogen sulfide. Hydrogen sulfide + 3 NADP+ + 3 H2O <=> Sulfite + 3 NADPH + 3 H+ (R00858, EC 1.8.1.2). Catalysed by sulfite reductase (NADPH) flavoprotein alpha-component: PQ477_12475; sulfite reductase (NADPH) hemoprotein beta-component: cysI (PQ477_12480).

Further reactions:
  Hydrogen sulfide => L-Cysteine. O-Acetyl-L-serine + Hydrogen sulfide <=> L-Cysteine + Acetate (R00897, EC 2.5.1.47). Catalysed by cysteine synthase: cysK (PQ477_01930), cysK (PQ477_08155).

The pathway described above: Sulfur cycle - Shouchella hunanensis
KEGG pathway shua01320
Class: Pathway map

Sulfur is one of the six most common chemical elements CHNOPS that constitute living organisms. This map shows a biogeochemical cycle of sulfur compounds and how different microorganisms are responsible for chemical transformations under different environments including atmospheric, hydrospheric and lithospheric environments. Details of chemical reactions and responsible enzymes are shown in map00920 for Sulfur metabolism. Here chemical transformations are represented by KEGG modules, including sulfur reduction from elemental sulfur to hydrogen sulfide by sulfur-reducing bacteria and archaea, sulfide oxidation from hydrogen sulfide to elemental sulfur by sulfur-oxidizing phototrophs, sulfur oxidataion from thiosulfate to sulfate by sulfur-oxidizing chemotrophs, dissimilatory sulfate reduction by sulfate-reducing bacteria and archaea, and assimilatory sulfate reduction by both prokaryotes and eukaryotes excluding animals.

Modules complete in this genome:
  Cysteine biosynthesis, serine => cysteine (M00021)
  Assimilatory sulfate reduction, sulfate => H2S (M00176)
